One subsystem of Path2Models BMID000000140220, a genome-scale metabolic model of Chromobacterium violaceum (strain ATCC 12472 / DSM 30191 / JCM 1249 / NBRC 12614 / NCIMB 9131 / NCTC 9757): 3 reactions and 3 genes.
The model assigns no subsystems; reactions are grouped by the KEGG pathway of their KEGG reaction, so a group may be only a fragment of its pathway. Arrows are two-way because the pipeline did not curate directions.

1. R08042, EC 1.-.-.-
   H2O + 2-hydroxylamino-4,6-dinitrotoluene + 2 NAD(+) <=> 2 H(+) + 2 NADH(2-) + 2,4,6-trinitrotoluene  (intracellular)
   Genes: CV_RS11025 [CV_2244] or CV_RS11030 [CV_2245] or nemA [CV_3501]

2. R08017, EC 1.-.-.-
   2 H(+) + 2 NADH(2-) + 2,4,6-trinitrotoluene <=> 4-hydroxylamino-2,6-dinitrotoluene + H2O + 2 NAD(+)  (intracellular)
   Genes: CV_RS11025 [CV_2244] or CV_RS11030 [CV_2245] or nemA [CV_3501]

3. R08014, EC 1.-.-.-, 1.7.1.-
   2 H(+) + 2,4,6-trinitrotoluene + 2 NADPH <=> 4-hydroxylamino-2,6-dinitrotoluene + H2O + 2 NADP(+)  (intracellular)
   Genes: CV_RS11025 [CV_2244] or CV_RS11030 [CV_2245] or nemA [CV_3501]

Genes: CV_RS11025, CV_RS11030, nemA

Subsystem: Nitrotoluene degradation